One subsystem of AnabaenaPCC7120 (extrevaro/CYANICA), a genome-scale metabolic model of an organism or community that the file does not name: 11 reactions and 10 genes.

1. Isocitrate:NADP+ oxidoreductase (decarboxylating), EC 1.1.1.42
   NADP+ + Isocitrate => H+ + NADPH + CO2 + 2-Oxoglutarate  (vegetative cell cytoplasm)
   Genes: alr1827

2. 2-Oxoglutarate carboxy-lyase, EC 4.1.1.71
   2-Oxoglutarate => CO2 + Succinate semialdehyde  (vegetative cell cytoplasm)
   Genes: all3555

3. Succinate-semialdehyde:NADP+ oxidoreductase, EC 1.2.1.16, 1.2.1.24, 1.2.1.79
   H2O + NADP+ + Succinate semialdehyde => H+ + NADPH + Succinate  (vegetative cell cytoplasm)
   Genes: all3556

4. Succinate:CoA ligase (ADP-forming), EC 6.2.1.5
   ATP + CoA + Succinate <=> ADP + Pi + Succinyl-CoA  (vegetative cell cytoplasm)
   Genes: all3913 and all3914

5. (2S,3R)-3-Hydroxybutane-1,2,3-tricarboxylate pyruvate-lyase, EC 4.1.3.30
   (2S,3R)-3-Hydroxybutane-1,2,3-tricarboxylate <=> Pyruvate + Succinate  (vegetative cell cytoplasm)
   Genes: all1863

6. (S)-malate:NAD+ oxidoreductase, EC 1.1.1.37
   NAD+ + (S)-Malate <=> H+ + NADH + Oxaloacetate  (vegetative cell cytoplasm)
   Genes: alr4322

7. Citrate oxaloacetate-lyase ((pro-3S)-CH2COO- -> acetyl-CoA), EC 2.3.3.1
   H2O + Acetyl-CoA + Oxaloacetate => CoA + Citrate  (vegetative cell cytoplasm)
   Genes: alr0222

8. citrate hydro-lyase, EC 4.2.1.3
   Citrate <=> H2O + cis-Aconitate  (vegetative cell cytoplasm)
   Genes: all1267

9. isocitrate hydro-lyase, EC 4.2.1.3
   Isocitrate <=> H2O + cis-Aconitate  (vegetative cell cytoplasm)
   Genes: all1267

10. (S)-Malate hydro-lyase, EC 4.2.1.2
   (S)-Malate <=> H2O + Fumarate  (vegetative cell cytoplasm)
   Genes: alr3724

11. (2S,3R)-3-Hydroxybutane-1,2,3-tricarboxylate hydro-lyase, EC 4.2.1.99
   (2S,3R)-3-Hydroxybutane-1,2,3-tricarboxylate <=> H2O + (Z)-But-2-ene-1,2,3-tricarboxylate  (vegetative cell cytoplasm)
   Genes: all1267

Genes: alr1827, all3555, alr4322, alr0222, all3913, all3914, all1863, all3556, alr3724, all1267

Subsystem: Citric acid (TCA) cycle